Pyrimidine synthesis in Salmonella enterica subsp enterica serovar Mississippi str 2010K 1406
Subsystem of AGORA2 Salmonella enterica subsp enterica serovar Mississippi str 2010K 1406, a genome-scale metabolic model of Salmonella enterica subsp enterica serovar Mississippi str 2010K 1406, version 2.01. It holds 23 reactions and 21 genes.

1. Carbamoyl-Phosphate Synthase (Glutamine-Hydrolysing), EC 6.3.5.5
   2 ATP + L-glutamine + H2O + Bicarbonate → 2 ADP + Carbamoyl phosphate + L-glutamate + 2 H+ + phosphate  (cytosol)
   Genes: 1212561.4.2782_4.peg or 1212561.4.2783_1.peg
   Rhea 18636; KEGG R00575; MetaNetX MNXR96485

2. aspartate carbamoyltransferase, EC 2.1.3.2
   L-aspartate + Carbamoyl phosphate → N-Carbamoyl-L-aspartate + H+ + phosphate  (cytosol)
   Genes: 1212561.4.40_5.peg
   Rhea 20016; KEGG R01397; MetaNetX MNXR96080

3. Dihydroorotase, EC 3.5.2.3
   (S)-dihydroorotate + H2O ⇌ N-Carbamoyl-L-aspartate + H+  (cytosol)
   Genes: 1212561.4.376_6.peg
   Rhea 24299; KEGG R01993; MetaNetX MNXR97428

4. CTP Synthase (Glutamine), EC 6.3.4.2
   ATP + L-glutamine + H2O + UTP → ADP + CTP + L-glutamate + 2 H+ + phosphate  (cytosol)
   Genes: 1212561.4.1789_19.peg
   Rhea 26429; KEGG R00573; MetaNetX MNXR96945

5. dihydoorotic acid dehydrogenase (quinone8), EC 1.3.5.2
   (S)-dihydroorotate + Ubiquinone-8 → Orotate + Ubiquinol-8  (cytosol)
   Genes: 1212561.4.1202_12.peg
   MetaNetX MNXR68704

6. Orotidine-5-phosphate pyrophosphate phosphoribosyltransferase, EC 2.4.2.10
   Orotate + 5-Phospho-alpha-D-ribose 1-diphosphate → Orotidine 5-phosphate + Diphosphate  (cytosol)
   Genes: 1212561.4.3793_13.peg
   MetaNetX MNXR69599

7. Orotidine-5-Phosphate Decarboxylase, EC 4.1.1.23
   H+ + Orotidine 5-phosphate → CO2 + UMP  (cytosol)
   Genes: 1212561.4.1579_14.peg
   Rhea 11599; KEGG R00965; MetaNetX MNXR102190

8. dihydroorotic acid (menaquinone-8), EC 1.3.5.2
   (S)-dihydroorotate + Menaquinone 8 → Menaquinol 8 + Orotate  (cytosol)
   Genes: 1212561.4.1202_12.peg
   MetaNetX MNXR26702

9. Uridine Kinase (ATP:Uridine), EC 2.7.1.213, 2.7.1.48
   ATP + Uridine → ADP + H+ + UMP  (cytosol)
   Genes: B389_RS0112390 or WP_000132082.1 or (WP_000806782.1 or B389_RS0108815)
   KEGG R00964; MetaNetX MNXR105162

10. cytidine kinase (dCTP:Cytidine), EC 2.7.1.48
   Cytidine + dCTP → CMP + dCDP + H+  (cytosol)
   Genes: B389_RS0112390 or (WP_000806782.1 or B389_RS0108815)
   MetaNetX MNXR73903

11. cytidine kinase (dUTP:Cytidine), EC 2.7.1.48
   Cytidine + dUTP → CMP + dUDP + H+  (cytosol)
   Genes: B389_RS0112390 or (WP_000806782.1 or B389_RS0108815)
   MetaNetX MNXR73904

12. cytidine kinase (dATP:Cytidine), EC 2.7.1.48
   Cytidine + dATP → CMP + dADP + H+  (cytosol)
   Genes: B389_RS0112390 or (B389_RS0108815 or WP_000806782.1)
   MetaNetX MNXR59265

13. cytidine kinase (dGTP:Cytidine), EC 2.7.1.48
   Cytidine + dGTP → CMP + dGDP + H+  (cytosol)
   Genes: B389_RS0112390 or (WP_000806782.1 or B389_RS0108815)
   MetaNetX MNXR73843

14. cytidine kinase (dTTP:Cytidine), EC 2.7.1.48
   Cytidine + dTTP → CMP + dTDP + H+  (cytosol)
   Genes: B389_RS0112390 or (B389_RS0108815 or WP_000806782.1)
   MetaNetX MNXR73844

15. uridine kinase (GTP:Uridine), EC 2.7.1.48
   GTP + Uridine → GDP + H+ + UMP  (cytosol)
   Genes: B389_RS0112390 or WP_000132082.1 or (B389_RS0108815 or WP_000806782.1)
   KEGG R00968; MetaNetX MNXR105163

16. uridine kinase (ITP:Uridine), EC 2.7.1.48
   ITP(3-) + Uridine → H+ + IDP(3-) + UMP  (cytosol)
   Genes: B389_RS0112390 or WP_000132082.1 or (B389_RS0108815 or WP_000806782.1)
   KEGG R00970; MetaNetX MNXR105164

17. uridine kinase (UTP:Uridine), EC 2.7.1.48
   Uridine + UTP → H+ + UDP + UMP  (cytosol)
   Genes: B389_RS0112390 or (WP_000806782.1 or B389_RS0108815)
   MetaNetX MNXR73712

18. uridine kinase (dCTP:Uridine), EC 2.7.1.48
   dCTP + Uridine → dCDP + H+ + UMP  (cytosol)
   Genes: B389_RS0112390 or (WP_000806782.1 or B389_RS0108815)
   MetaNetX MNXR73895

19. uridine kinase (dUTP:Uridine), EC 2.7.1.48
   dUTP + Uridine → dUDP + H+ + UMP  (cytosol)
   Genes: B389_RS0112390 or (B389_RS0108815 or WP_000806782.1)
   MetaNetX MNXR73896

20. uridine kinase (dATP:Uridine), EC 2.7.1.48
   dATP + Uridine → dADP + H+ + UMP  (cytosol)
   Genes: B389_RS0112390 or (B389_RS0108815 or WP_000806782.1)
   MetaNetX MNXR59266

21. uridine kinase (dGTP:Uridine), EC 2.7.1.48
   dGTP + Uridine → dGDP + H+ + UMP  (cytosol)
   Genes: B389_RS0112390 or (WP_000806782.1 or B389_RS0108815)
   MetaNetX MNXR73814

22. uridine kinase (dTTP:Uridine), EC 2.7.1.48
   dTTP + Uridine → dTDP + H+ + UMP  (cytosol)
   Genes: B389_RS0112390 or (WP_000806782.1 or B389_RS0108815)
   MetaNetX MNXR73845

23. yUMP synthetase, EC 4.2.1.70
   alpha-D-Ribose 5-phosphate + uracil ⇌ H2O + Pseudouridine 5-phosphate  (cytosol)
   Genes: (B389_RS0118865 and B389_RS0105620) or ((WP_000846318.1 or B389_RS0101775) and B389_RS0114985 and B389_RS0113625 and B389_RS0107690 and B389_RS0103900 and B389_RS0101530)
   MetaNetX MNXR70083

Genes: 1212561.4.40_5.peg, 1212561.4.2782_4.peg, 1212561.4.2783_1.peg, 1212561.4.1789_19.peg, 1212561.4.1202_12.peg, 1212561.4.376_6.peg, 1212561.4.1579_14.peg, 1212561.4.3793_13.peg, B389_RS0112390, WP_000132082.1, WP_000806782.1, B389_RS0108815, B389_RS0118865, B389_RS0105620, WP_000846318.1, B389_RS0101775, B389_RS0114985, B389_RS0113625, B389_RS0107690, B389_RS0103900, B389_RS0101530